One subsystem of Aliivibrio_sp_A11_bc57_testmultiplegenomes (TheMEMOLab/SalmonMicrobialGenomeAtlas_SMGA), a genome-scale metabolic model of an organism or community that the file does not name: 10 reactions and 11 genes.

- Adenosine + H2O + H+ → Inosine + Ammonium in the cytosol. Adenosine Deaminase (EC 3.5.4.4), encoded by Aliivibrio_sp._A11_bc57__testmultiplegenomes.RAST.CDS.2167.
- Inosine + phosphate ⇌ Hypoxanthine + alpha-D-Ribose 1-phosphate in the cytosol. Purine-Nucleoside Phosphorylase (Inosine) (EC 2.4.2.1, 2.4.2.15), encoded by Aliivibrio_sp._A11_bc57__testmultiplegenomes.RAST.CDS.3472 or Aliivibrio_sp._A11_bc57__testmultiplegenomes.RAST.CDS.1745.
- Deoxyinosine + phosphate ⇌ 2-Deoxy-D-ribose 1-phosphate + Hypoxanthine in the cytosol. Purine-Nucleoside Phosphorylase (Deoxyinosine) (EC 2.4.2.1, 2.4.2.4), encoded by Aliivibrio_sp._A11_bc57__testmultiplegenomes.RAST.CDS.1745 or Aliivibrio_sp._A11_bc57__testmultiplegenomes.RAST.CDS.3472.
- 2-deoxyadenosine + phosphate ⇌ 2-Deoxy-D-ribose 1-phosphate + Adenine in the cytosol. Purine-Nucleoside Phosphorylase (Deoxyadenosine) (EC 2.4.2.1), encoded by Aliivibrio_sp._A11_bc57__testmultiplegenomes.RAST.CDS.1745 or Aliivibrio_sp._A11_bc57__testmultiplegenomes.RAST.CDS.3472.
- Deoxyguanosine + phosphate ⇌ 2-Deoxy-D-ribose 1-phosphate + Guanine in the cytosol. Purine-Nucleoside Phosphorylase (Deoxyguanosine) (EC 2.4.2.1, 2.4.2.4), encoded by Aliivibrio_sp._A11_bc57__testmultiplegenomes.RAST.CDS.3472 or Aliivibrio_sp._A11_bc57__testmultiplegenomes.RAST.CDS.1745.
- Guanosine + phosphate ⇌ Guanine + alpha-D-Ribose 1-phosphate in the cytosol. Purine-Nucleoside Phosphorylase (Guanosine) (EC 2.4.2.1, 2.4.2.15), encoded by Aliivibrio_sp._A11_bc57__testmultiplegenomes.RAST.CDS.3472 or Aliivibrio_sp._A11_bc57__testmultiplegenomes.RAST.CDS.1745.
- P1,P5-Bis(5-adenosyl) pentaphosphate + H2O → ADP + ATP + 2 H+ in the cytosol. Ap5A hydrolase (EC 3.6.1.61), encoded by Aliivibrio_sp._A11_bc57__testmultiplegenomes.RAST.CDS.1992.
- H2O + IMP → Inosine + phosphate in the cytosol. 5-Nucleotidase (IMP) (EC 3.1.3.5, 3.1.3.99), encoded by Aliivibrio_sp._A11_bc57__testmultiplegenomes.RAST.CDS.2741 or (Aliivibrio_sp._A11_bc57__testmultiplegenomes.RAST.CDS.3465 or Aliivibrio_sp._A11_bc57__testmultiplegenomes.RAST.CDS.568 or Aliivibrio_sp._A11_bc57__testmultiplegenomes.RAST.CDS.1463) or (Aliivibrio_sp._A11_bc57__testmultiplegenomes.RAST.CDS.2741 or Aliivibrio_sp._A11_bc57__testmultiplegenomes.RAST.CDS.2203).
- Diphosphate + Xanthosine 5-phosphate ⇌ 5-Phospho-alpha-D-ribose 1-diphosphate + Xanthine in the cytosol. Xanthine phosphoribosyltransferase, reversible, encoded by Aliivibrio_sp._A11_bc57__testmultiplegenomes.RAST.CDS.1504.
- GTP + H2O → GMP + H+ + Diphosphate in the cytosol. Guanosine 5-Triphosphate Pyrophosphohydrolase, encoded by Aliivibrio_sp._A11_bc57__testmultiplegenomes.RAST.CDS.2734.

Genes: Aliivibrio_sp._A11_bc57__testmultiplegenomes.RAST.CDS.2167, Aliivibrio_sp._A11_bc57__testmultiplegenomes.RAST.CDS.1992, Aliivibrio_sp._A11_bc57__testmultiplegenomes.RAST.CDS.2741, Aliivibrio_sp._A11_bc57__testmultiplegenomes.RAST.CDS.3465, Aliivibrio_sp._A11_bc57__testmultiplegenomes.RAST.CDS.568, Aliivibrio_sp._A11_bc57__testmultiplegenomes.RAST.CDS.1463, Aliivibrio_sp._A11_bc57__testmultiplegenomes.RAST.CDS.2203, Aliivibrio_sp._A11_bc57__testmultiplegenomes.RAST.CDS.1745, Aliivibrio_sp._A11_bc57__testmultiplegenomes.RAST.CDS.3472, Aliivibrio_sp._A11_bc57__testmultiplegenomes.RAST.CDS.1504, Aliivibrio_sp._A11_bc57__testmultiplegenomes.RAST.CDS.2734

Subsystem: Purine catabolism